VITAMIN A METABOLISM in an organism or community that the file does not name
Subsystem of BC07_30 (blhansen/GEM_method_review), a genome-scale metabolic model of an organism or community that the file does not name. It holds 4 reactions and 4 genes.
The model file names no subsystems; reactions are grouped by the subsystem or pathway that their identifiers have in BiGG, VMH, KEGG or MetaCyc, so a group may be only a fragment of its pathway.

reaction | equation | compartment | EC | gene rule | PMID
beta-Carotene dioxygenase | beta-carotene + dioxygen => 2 All-trans-Retinal | cytoplasm | 1.13.11.63, 1.14.99.36 | HGNC:13815 | -
retinal dehydrogenase (NADPH) | H2O + NADP(3-) + All-trans-Retinal => 2 H+ + NADPH(4-) + all-trans-retinoate | cytoplasm | - | - | -
4-oxo-retinoic acid formation (oxidation) | dioxygen + 2 all-trans-retinoate => 4 H+ + 2 4-oxo-retinoic acid | cytoplasm | - | - | -
13-cis-retinoic acid isomerase | all-trans-retinoate <=> isotretinoin | cytoplasm | - | HGNC:4632 or HGNC:4632 or HGNC:4638 or HGNC:4626 | -

Genes: HGNC:13815, HGNC:4632, HGNC:4638, HGNC:4626